SRR22360828_bin.6 (ParkinsonLab/Chicken_microbiome): menaquinol-6 biosynthesis
Organism: an organism or community that the file does not name
3 reactions and 1 gene.

1. rxn04674 (rxn04674_c0), EC 2.1.1.163
   S-Adenosyl-L-methionine + Demethylphylloquinone => H+ + S-Adenosyl-homocysteine + Vitamin K1  (cytosol)
   Genes: k141_17382_482_1168

2. S-adenosylmethione:2-demthylmenaquinole methyltransferase (menaquinone 8) (rxn08130_c0), EC 2.1.1.163
   S-Adenosyl-L-methionine + 2-Demethylmenaquinol 8 => H+ + S-Adenosyl-homocysteine + Menaquinol 8  (cytosol)
   Genes: k141_17382_482_1168

3. RXN-9220 (rxn25456_c0), EC 2.1.1.163
   S-Adenosyl-L-methionine + 2-[(2E,6E,10E,14E,18E)-3,7,11,15,19,23-hexamethyltetracosa-2,6,10,14,18,22-hexaen-1-yl]naphthalene-1,4-diol => H+ + S-Adenosyl-homocysteine + Menaquinol6  (cytosol)
   Genes: k141_17382_482_1168